SRR9220299.asm1 (Gibbons-Lab/2021_microbiome_course_data): ATP-driven transport
Organism: an organism or community that the file does not name
12 reactions and 14 genes.
The model file names no subsystems; reactions are grouped by the subsystem or pathway that their identifiers have in BiGG, VMH, KEGG or MetaCyc, so a group may be only a fragment of its pathway.

1. L-arginine transport via ABC system (ARGabc), EC 3.6.3.21
   L-Arginine [extracellular space] + ATP [cytosol] + H2O [cytosol] => ADP [cytosol] + L-Arginine [cytosol] + H+ [cytosol] + Phosphate [cytosol]
   Genes: k141_207_58 or k141_248_54 or k141_252_6 or (k141_207_58 and k141_252_7) or (k141_207_58 and k141_207_59 and k141_252_7)

2. L-asparagine transport via ABC system (ASNabc)
   L-Asparagine [extracellular space] + ATP [cytosol] + H2O [cytosol] => ADP [cytosol] + L-Asparagine [cytosol] + H+ [cytosol] + Phosphate [cytosol]
   Genes: k141_207_58 or k141_248_54 or k141_252_6

3. Glycine transport via ABC system (GLYabc)
   ATP [cytosol] + Glycine [extracellular space] + H2O [cytosol] => ADP [cytosol] + Glycine [cytosol] + H+ [cytosol] + Phosphate [cytosol]
   Genes: k141_207_58 or k141_248_54 or k141_252_6

4. L-lysine transport via ABC system (LYSabc), EC 3.6.3.21
   ATP [cytosol] + H2O [cytosol] + L-Lysine [extracellular space] => ADP [cytosol] + H+ [cytosol] + L-Lysine [cytosol] + Phosphate [cytosol]
   Genes: k141_207_58 or k141_248_51 or k141_248_54 or k141_252_6

5. NAabc
   ATP [cytosol] + H2O [cytosol] + Sodium [extracellular space] => ADP [cytosol] + H+ [cytosol] + Sodium [cytosol] + Phosphate [cytosol]
   Genes: k141_100_65 or k141_293_59

6. NO3abc
   ATP [cytosol] + H2O [cytosol] + Nitrate [extracellular space] => ADP [cytosol] + H+ [cytosol] + Nitrate [cytosol] + Phosphate [cytosol]
   Genes: k141_248_27

7. PHEabc
   ATP [cytosol] + H2O [cytosol] + L-Phenylalanine [extracellular space] => ADP [cytosol] + H+ [cytosol] + L-Phenylalanine [cytosol] + Phosphate [cytosol]
   Genes: k141_207_58 or k141_248_54 or k141_252_6

8. Raffinose transport via ABC system (import) (RAFFabc)
   ATP [cytosol] + H2O [cytosol] + Raffinose [extracellular space] => ADP [cytosol] + H+ [cytosol] + Phosphate [cytosol] + Raffinose [cytosol]
   Genes: k141_285_98

9. L-serine transport via ABC system (SERabc)
   ATP [cytosol] + H2O [cytosol] + L-Serine [extracellular space] => ADP [cytosol] + H+ [cytosol] + Phosphate [cytosol] + L-Serine [cytosol]
   Genes: k141_207_58 or k141_248_54 or k141_252_6

10. L-threonine transport via ABC system (THRabc)
   ATP [cytosol] + H2O [cytosol] + L-Threonine [extracellular space] => ADP [cytosol] + H+ [cytosol] + Phosphate [cytosol] + L-Threonine [cytosol]
   Genes: k141_207_58 or k141_248_54 or k141_252_6 or (k141_266_43 and k141_266_44 and k141_266_45 and k141_266_46)

11. TRPabc
   ATP [cytosol] + H2O [cytosol] + L-Tryptophan [extracellular space] => ADP [cytosol] + H+ [cytosol] + Phosphate [cytosol] + L-Tryptophan [cytosol]
   Genes: k141_207_58 or k141_248_54 or k141_252_6

12. TYRabc
   ATP [cytosol] + H2O [cytosol] + L-Tyrosine [extracellular space] => ADP [cytosol] + H+ [cytosol] + Phosphate [cytosol] + L-Tyrosine [cytosol]
   Genes: k141_207_58 or k141_248_54 or k141_252_6